One subsystem of Lactobacillus rhamnosus K32 (Tjmoutinho/Lactobacillus), a genome-scale metabolic model of Lacticaseibacillus rhamnosus: 7 reactions and 12 genes.
The model file names no subsystems; reactions are grouped by the subsystem or pathway that their identifiers have in BiGG, VMH, KEGG or MetaCyc, so a group may be only a fragment of its pathway.

- ATP + Thiamin <-> AMP + TPP + H+ in the cytosol. ATP:thiamine diphosphotransferase (EC 2.7.6.2), encoded by 1300223_._3_._peg_._348.
- ATP + H+ + Thiamine phosphate <-> ADP + TPP in the cytosol. ATP:thiamin-phosphate phosphotransferase (EC 2.7.4.16), encoded by 1300223_._3_._peg_._1261.
- H2O + Thiamin -> H+ + Toxopyrimidine + 4-Methyl-5--2-hydroxyethyl-thiazole in the cytosol. Thiamin hydrolase (EC 3.5.99.2), encoded by (1300223_._3_._peg_._2757 or 1300223_._3_._peg_._805) or 1300223_._3_._peg_._599.
- ATP + Toxopyrimidine <-> ADP + H+ + 4-Amino-5-phosphomethyl-2-methylpyrimidine in the cytosol. ATP:4-amino-5-hydroxymethyl-2-methylpyrimidine 5-phosphotransferase (EC 2.7.1.49), encoded by 1300223_._3_._peg_._2520 or 1300223_._3_._peg_._2753 or 1300223_._3_._peg_._809.
- ATP + H+ + 4-Amino-5-phosphomethyl-2-methylpyrimidine <-> ADP + 4-Amino-2-methyl-5-diphosphomethylpyrimidine in the cytosol. ATP:4-amino-2-methyl-5-phosphomethylpyrimidine phosphotransferase (EC 2.7.4.7), encoded by 1300223_._3_._peg_._2520 or 1300223_._3_._peg_._2753 or 1300223_._3_._peg_._809.
- 4-Methyl-5--2-phosphoethyl-thiazole + 4-Amino-2-methyl-5-diphosphomethylpyrimidine <-> PPi + Thiamine phosphate in the cytosol. 2-methyl-4-amino-5-hydroxymethylpyrimidine-diphosphate:4-methyl-5-(2-phosphoethyl)-thiazole 2-methyl-4-aminopyridine-5-methenyltransferase (EC 2.5.1.3), encoded by 1300223_._3_._peg_._2754 or 1300223_._3_._peg_._808.
- ATP + 4-Methyl-5--2-hydroxyethyl-thiazole <-> ADP + H+ + 4-Methyl-5--2-phosphoethyl-thiazole in the cytosol. ATP:4-methyl-5-(2-hydroxyethyl)-thiazole 2-phosphotransferase (EC 2.7.1.50), encoded by 1300223_._3_._peg_._2755 or 1300223_._3_._peg_._807.

Subsystem: Thiamine metabolism